Cardiolipin Biosynthesis CL(i-13:0/a-13:0/i-20:0/18:2(9Z,11Z)) (SMP0055515, PW056432)

Organism: Homo sapiens
Category: Disease

Summary:
Cardiolipin (CL) is an important component of the inner mitochondrial membrane where it constitutes about 20% of the total lipid composition. It is essential for the optimal function of numerous enzymes that are involved in mitochondrial energy metabolism. (Wikipedia) Cardiolipin biosynthesis occurs mainly in the mitochondria, but there also exists an alternative synthesis route for CDP-diacylglycerol that takes place in the endoplasmic reticulum. This second route may supplement this pathway. All membrane-localized enzymes are coloured dark green in the image. First, dihydroxyacetone phosphate (or glycerone phosphate) from glycolysis is used by the cytosolic enzyme glycerol-3-phosphate dehydrogenase [NAD(+)] to synthesize sn-glycerol 3-phosphate. Second, the mitochondrial outer membrane enzyme glycerol-3-phosphate acyltransferase esterifies an acyl-group to the sn-1 position of sn-glycerol 3-phosphate to form 1-acyl-sn-glycerol 3-phosphate (lysophosphatidic acid or LPA). Third, the enzyme 1-acyl-sn-glycerol-3-phosphate acyltransferase converts LPA into phosphatidic acid (PA or 1,2-diacyl-sn-glycerol 3-phosphate) by esterifying an acyl-group to the sn-2 position of the glycerol backbone. PA is then transferred to the inner mitochondrial membrane to continue cardiolipin synthesis. Fourth, magnesium-dependent phosphatidate cytidylyltransferase catalyzes the conversion of PA into CDP-diacylglycerol. Fifth, CDP-diacylglycerol--glycerol-3-phosphate 3-phosphatidyltransferase synthesizes phosphatidylglycerophosphate (PGP). Sixth, phosphatidylglycerophosphatase and protein-tyrosine phosphatase dephosphorylates PGP to form phosphatidylglycerol (PG). Last, cardiolipin synthase catalyzes the synthesis of cardiolipin by transferring a phosphatidyl group from a second CDP-diacylglycerol to PG. It requires a divalent metal cation cofactor. Newly synthesized cardiolipins undergo remodeling, a process carried out by the enzyme tafazzin. A mutated tafazzin gene disrupts this post-synthetic remodeling and causes Barth syndrome (BTHS), an X-linked human disease (PMID: 16973164). BTHS patients seem to lack acyl specificity and consequently, many potential cardiolipin species can exist (PMID: 16226238).

Reactions:
1. NADH + Dihydroxyacetone phosphate + Hydrogen Ion => NAD + Glycerol 3-phosphate; catalyst: Glycerol-3-phosphate dehydrogenase [NAD(+)], cytoplasmic (GPD1)
2. Isotridecanoyl-CoA + Glycerol 3-phosphate => Coenzyme A + LPA(i-13:0/0:0); catalyst: Glycerol-3-phosphate acyltransferase 1, mitochondrial (GPAM)
3. Anteisotridecanoyl-CoA + LPA(i-13:0/0:0) => Coenzyme A + PA(i-13:0/a-13:0); catalyst: 1-acyl-sn-glycerol-3-phosphate acyltransferase epsilon (AGPAT5)
4. Cytidine triphosphate + PA(i-13:0/a-13:0) => CDP-DG(i-13:0/a-13:0) + Pyrophosphate; catalyst: Phosphatidate cytidylyltransferase 2 (CDS2); EC 2.7.7.41
5. CDP-DG(i-13:0/a-13:0) + Glycerol 3-phosphate => Cytidine monophosphate + PGP(i-13:0/a-13:0); catalyst: CDP-diacylglycerol--glycerol-3-phosphate 3-phosphatidyltransferase, mitochondrial (PGS1); EC 2.7.8.5
6. PGP(i-13:0/a-13:0) + Water => PG(i-13:0/a-13:0) + Phosphate; catalyst: Phosphatidylglycerophosphatase and protein-tyrosine phosphatase 1 (PTPMT1)
7. CDP-DG(i-20:0/18:2(9Z,11Z)) + PG(i-13:0/a-13:0) => CL(i-13:0/a-13:0/i-20:0/18:2(9Z,11Z)) + Cytidine monophosphate; catalyst: Cardiolipin synthase (CRLS1)

Linked pathways:
Glycolysis via Dihydroxyacetone phosphate

Proteins:
Phosphatidate cytidylyltransferase 2 (CDS2, O95674); Cardiolipin synthase (CRLS1, Q9UJA2); CDP-diacylglycerol--glycerol-3-phosphate 3-phosphatidyltransferase, mitochondrial (PGS1, Q32NB8); Glycerol-3-phosphate acyltransferase 1, mitochondrial (GPAM, Q9HCL2); Glycerol-3-phosphate dehydrogenase [NAD(+)], cytoplasmic (GPD1, P21695); Phosphatidylglycerophosphatase and protein-tyrosine phosphatase 1 (PTPMT1, Q8WUK0); 1-acyl-sn-glycerol-3-phosphate acyltransferase epsilon (AGPAT5, Q9NUQ2)

Metabolites:
Anteisotridecanoyl-CoA; CDP-DG(i-13:0/a-13:0); CDP-DG(i-20:0/18:2(9Z,11Z)); CL(i-13:0/a-13:0/i-20:0/18:2(9Z,11Z)); Coenzyme A; Cytidine monophosphate; Cytidine triphosphate; Dihydroxyacetone phosphate; Glycerol 3-phosphate; Hydrogen Ion; Isotridecanoyl-CoA; LPA(i-13:0/0:0); NAD; NADH; PA(i-13:0/a-13:0); PG(i-13:0/a-13:0); PGP(i-13:0/a-13:0); Phosphate; Pyrophosphate; Water

References:
PMID 16678169, PMID 21173190, PMID 22409430, PMID 18238778, PMID 16460752, PMID 24549054, PMID 7772607, PMID 14702039, PMID 17974005